NUCLEOTIDE METABOLISM in an organism or community that the file does not name
Subsystem of AUG15_reduced_model_CF_ZeLa_P4_Bio144 (LewisLabUCSD/iCHO3K), a genome-scale metabolic model of an organism or community that the file does not name. It holds 153 reactions and 157 genes.

1. adenylate kinase, EC 2.7.4.3
   atp c10h12n5o13p3 + amp c10h12n5o7p ⇌ 2 adp c10h12n5o10p2  (cytosol)
   Genes: Cmpk1 or Ak1 or Ak5 or Ak7 or Ak8 or Ak9 or LOC100774576

2. adenylate kinase, mitochondrial, EC 2.7.4.3
   atp c10h12n5o13p3 + amp c10h12n5o7p ⇌ 2 adp c10h12n5o10p2  (mitochondrion)
   Genes: Ak2 or Ak3 or LOC100774512 or Ak4

3. adentylate kinase (GTP), EC 2.7.4.10, 2.7.4.4
   gtp c10h12n5o14p3 + amp c10h12n5o7p ⇌ adp c10h12n5o10p2 + gdp c10h12n5o11p2  (mitochondrion)
   Genes: Ak3

4. adenylate cyclase, EC 4.6.1.1
   atp c10h12n5o13p3 → diphosphate + camp c10h11n5o6p  (cytosol)
   Genes: Adcy1 or Adcy2 or Adcy3 or Adcy4 or Adcy5 or Adcy6 or Adcy7 or Adcy9 or Adcy10 or LOC113837458

5. 3',5'-cyclic-nucleotide phosphodiesterase, EC 3.1.4.17, 3.1.4.53
   h2o + camp c10h11n5o6p → amp c10h12n5o7p + proton  (cytosol)
   Genes: Pde1b or Pde2a or Pde10a or Pde7b or Pde4d or Pde8b or LOC100756511 or Pde4a or Pde8a or Pde7a or Pde1a or Pde4c or Pde3a or Pde4b or Pde1c or Pde3b

6. adenosine kinase, nucleus, EC 2.7.1.20, 2.7.1.74
   atp c10h12n5o13p3 + adenosine → proton + adp c10h12n5o10p2 + amp c10h12n5o7p  (nucleus)
   Genes: Adk

7. ADPribose diphosphatase, EC 3.6.1.13
   h2o + adpribose c15h21n5o14p2 → amp c10h12n5o7p + 2 proton + alpha-d-ribose 5-phosphate  (cytosol)
   Genes: Nudt5 or Adprm

8. Adenosine monophosphate deaminase, EC 3.5.4.17, 3.5.4.6
   amp c10h12n5o7p + proton + h2o → ammonium + imp c10h11n4o8p  (cytosol)
   Genes: Ampd2 or Ampd1 or Ampd3

9. adenylosuccinate synthase, EC 6.3.4.4
   l-aspartate(1-) + gtp c10h12n5o14p3 + imp c10h11n4o8p → 2 proton + phosphate + gdp c10h12n5o11p2 + n6-(1,2-dicarboxyethyl)-amp  (cytosol)
   Genes: Adss2 or Adss1

10. adenylosuccinate lyase
   n6-(1,2-dicarboxyethyl)-amp → fumarate + amp c10h12n5o7p  (cytosol)
   Genes: Adsl

11. IMP dehydrogenase, EC 1.1.1.205
   h2o + nicotinamide adenine dinucleotide + imp c10h11n4o8p → proton + nicotinamide adenine dinucleotide - reduced + xanthosine 5'-phosphate  (cytosol)
   Genes: Impdh1 or Impdh2

12. GMP synthase, EC 6.3.5.2
   atp c10h12n5o13p3 + h2o + l-glutamine + xanthosine 5'-phosphate → amp c10h12n5o7p + 2 proton + diphosphate + l-glutamate(1-) + gmp c10h12n5o8p  (cytosol)
   Genes: Gmps

13. guanylate kinase (GMP:ATP), EC 2.7.4.8
   atp c10h12n5o13p3 + gmp c10h12n5o8p ⇌ adp c10h12n5o10p2 + gdp c10h12n5o11p2  (cytosol)
   Genes: Guk1

14. GMP reductase, EC 1.7.1.7
   2 proton + nicotinamide adenine dinucleotide phosphate - reduced + gmp c10h12n5o8p → ammonium + nicotinamide adenine dinucleotide phosphate + imp c10h11n4o8p  (cytosol)
   Genes: Gmpr2 or Gmpr

15. 5'-nucleotidase (GMP), EC 3.1.3.5
   h2o + gmp c10h12n5o8p → phosphate + guanosine  (cytosol)
   Genes: Nt5c2 or Nt5c or Nt5c1b or Nt5c1a or Nt5c3a or Nt5e

16. 5'-nucleotidase (XMP), EC 3.1.3.5
   h2o + xanthosine 5'-phosphate → phosphate + xanthosine  (cytosol)
   Genes: Nt5c2 or Nt5c or Nt5c1b or Nt5c1a or Nt5c3a or Nt5e

17. purine-nucleoside phosphorylase (Xanthosine), EC 2.4.2.-, 2.4.2.1
   phosphate + xanthosine ⇌ alpha-d-ribose 1-phosphate + xanthine  (cytosol)
   Genes: Pnp

18. purine-nucleoside phosphorylase (Adenosine), EC 2.4.2.1
   phosphate + adenosine ⇌ adenine + alpha-d-ribose 1-phosphate  (cytosol)
   Genes: Pnp

19. ATP diphosphohydrolase, EC 3.6.1.5
   2 h2o + atp c10h12n5o13p3 → 2 proton + 2 phosphate + amp c10h12n5o7p  (extracellular space)
   Genes: Entpd3 or Entpd2 or Entpd5 or Entpd1 or Entpd6 or Entpd3

20. 3',5'-bisphosphate nucleotidase, EC 3.1.3.7, 3.1.3.97
   h2o + adenosine 3',5'-bismonophosphate → amp c10h12n5o7p + phosphate  (cytosol)
   Genes: Bpnt1

21. ATPcytidine 5-phosphotransferase, EC 2.7.1.213, 2.7.1.48
   atp c10h12n5o13p3 + cytidine → proton + adp c10h12n5o10p2 + cmp c9h12n3o8p  (cytosol)
   Genes: Uck1 or Uck2

22. cytidylate kinase (CMP), EC 2.7.4.14, 2.7.4.25
   atp c10h12n5o13p3 + cmp c9h12n3o8p ⇌ adp c10h12n5o10p2 + cdp c9h12n3o11p2  (cytosol)
   Genes: Cmpk1 or Ak9 or Ak7 or Ak8

23. cytidylate kinase (CMP,dGTP)
   dgtp c10h12n5o13p3 + cmp c9h12n3o8p ⇌ cdp c9h12n3o11p2 + dgdp c10h12n5o10p2  (cytosol)
   Genes: Cmpk1

24. cytidylate kinase (CMP)(GTP)
   gtp c10h12n5o14p3 + cmp c9h12n3o8p ⇌ gdp c10h12n5o11p2 + cdp c9h12n3o11p2  (cytosol)
   Genes: Cmpk1 or Ak9 or Ak5 or Ak7 or Ak8

25. cytidylate kinase (dCMP)
   ctp c9h12n3o14p3 + dcmp c9h12n3o7p ⇌ cdp c9h12n3o11p2 + dcdp c9h12n3o10p2  (cytosol)
   Genes: Cmpk1

26. cytidylate kinase (CMP,CTP)
   ctp c9h12n3o14p3 + cmp c9h12n3o8p ⇌ 2 cdp c9h12n3o11p2  (cytosol)
   Genes: Cmpk1

27. cytidylate kinase (CMP,UTP)
   Uridine 5'-triphosphate + cmp c9h12n3o8p ⇌ udp c9h11n2o12p2 + cdp c9h12n3o11p2  (cytosol)
   Genes: Cmpk1

28. cytidylate kinase (CMP,dATP)
   datp c10h12n5o12p3 + cmp c9h12n3o8p ⇌ cdp c9h12n3o11p2 + dadp c10h12n5o9p2  (cytosol)
   Genes: Cmpk1

29. cytidylate kinase (CMP,dCTP)
   cmp c9h12n3o8p + dctp c9h12n3o13p3 ⇌ cdp c9h12n3o11p2 + dcdp c9h12n3o10p2  (cytosol)
   Genes: Cmpk1

30. nucleoside-diphosphate kinase (ATP:CDP), EC 2.7.4.6
   atp c10h12n5o13p3 + cdp c9h12n3o11p2 ⇌ adp c10h12n5o10p2 + ctp c9h12n3o14p3  (cytosol)
   Genes: LOC100765627 or Nme7 or Nme3 or Ak9

31. Dna-Directed Rna Polymerase
   0.18 atp c10h12n5o13p3 + 0.34 gtp c10h12n5o14p3 + 0.3 ctp c9h12n3o14p3 + 0.18 Uridine 5'-triphosphate → diphosphate + rna  (cytosol)
   Genes: LOC100766101 or Polr3b or Ripor1 or Polr2b or Polr3e or Polr1h or Polr1a or Tut7 or LOC100773010 or Polr2e or Polrmt or Polr2f or Polr2c or LOC100765719 or Polr3g or Papolg or Polr3gl or Polr1b or Polr3f or Tut4 or Polr1e or Polr2d or Polr2k or Polr3a or Tut1 or LOC100765374 or Polr2h or Tent2 or Polr2g or Polr3d or Polr1c or LOC100761930 or Nqo1 or Polr2a or Polr3c or Polr1d or Papolb

32. Exodeoxyribonuclease Iii
   h2o + rna → 0.18 amp c10h12n5o7p + 0.18 ump c9h11n2o9p + 0.3 cmp c9h12n3o8p + 0.34 gmp c10h12n5o8p  (cytosol)
   Genes: Rad1 or Rad9a or Trex2 or Trex1

33. dUTP:cytidine 5-phosphotransferase
   cytidine + dutp c9h11n2o14p3 ⇌ proton + cmp c9h12n3o8p + dudp c9h11n2o11p2  (cytosol)
   Genes: Uck1 or Uck2

34. nucleoside-diphosphatase (dUDP), EC 3.6.1.23
   h2o + dudp c9h11n2o11p2 → proton + phosphate + dump c9h11n2o8p  (cytosol)
   Genes: Dtymk

35. thymidylate synthase, EC 2.1.1.45
   5,10-methylenetetrahydrofolate + dump c9h11n2o8p → 7,8-dihydrofolate + dtmp c10h13n2o8p  (cytosol)
   Genes: Tyms

36. 2-deoxynucleoside 5-phosphate N-hydrolase
   2 h2o + dtmp c10h13n2o8p → d-ribitol 5-phosphate + thymine c5h6n2o2  (cytosol)
   Genes: Dnph1

37. dTMP kinase, EC 2.7.4.12, 2.7.4.13, 2.7.4.9
   atp c10h12n5o13p3 + dtmp c10h13n2o8p ⇌ adp c10h12n5o10p2 + dtdp c10h13n2o11p2  (cytosol)
   Genes: Dtymk

38. nucleoside-diphosphate kinase (ATP:dTDP), EC 2.7.4.6
   atp c10h12n5o13p3 + dtdp c10h13n2o11p2 ⇌ adp c10h12n5o10p2 + dttp c10h13n2o14p3  (cytosol)
   Genes: LOC100765627 or Nme7 or Nme3 or Ak9

39. dTTP diphosphatase
   h2o + dttp c10h13n2o14p3 → proton + diphosphate + dtmp c10h13n2o8p  (cytosol)
   Genes: Dctpp1

40. uridylate kinase (dUMP)
   atp c10h12n5o13p3 + dump c9h11n2o8p ⇌ adp c10h12n5o10p2 + dudp c9h11n2o11p2  (cytosol)
   Genes: Cmpk1 or Dtymk

41. Nucleoside-diphosphate kinase (ATP:dUDP), EC 2.7.4.6
   atp c10h12n5o13p3 + dudp c9h11n2o11p2 ⇌ adp c10h12n5o10p2 + dutp c9h11n2o14p3  (cytosol)
   Genes: LOC100765627 or Nme7 or Nme3 or Ak9

42. dUTP:uridine 5-phosphotransferase Pyrimidine metabolism EC:2.7.1.48
   dutp c9h11n2o14p3 + uridine ⇌ proton + ump c9h11n2o9p + dudp c9h11n2o11p2  (cytosol)
   Genes: Uck2 or Uck1 or Uckl1

43. UMP kinase, EC 2.7.4.14, 2.7.4.22, 2.7.4.4
   atp c10h12n5o13p3 + ump c9h11n2o9p ⇌ adp c10h12n5o10p2 + udp c9h11n2o12p2  (cytosol)
   Genes: Cmpk1

44. cytidylate kinase (dCMP,UTP)
   Uridine 5'-triphosphate + dcmp c9h12n3o7p ⇌ udp c9h11n2o12p2 + dcdp c9h12n3o10p2  (cytosol)
   Genes: Cmpk1

45. cytidylate kinase (dCMP,dGTP)
   dgtp c10h12n5o13p3 + dcmp c9h12n3o7p ⇌ dgdp c10h12n5o10p2 + dcdp c9h12n3o10p2  (cytosol)
   Genes: Cmpk1

46. cytidylate kinase (dCMP,dCTP)
   dctp c9h12n3o13p3 + dcmp c9h12n3o7p ⇌ 2 dcdp c9h12n3o10p2  (cytosol)
   Genes: Cmpk1

47. cytidylate kinase (dCMP,dATP)
   datp c10h12n5o12p3 + dcmp c9h12n3o7p ⇌ dadp c10h12n5o9p2 + dcdp c9h12n3o10p2  (cytosol)
   Genes: Cmpk1

48. adenylate kinase (d form)
   datp c10h12n5o12p3 + damp c10h12n5o6p ⇌ 2 dadp c10h12n5o9p2  (cytosol)
   Genes: Cmpk1 or Ak5

49. deoxyadenylate kinase
   atp c10h12n5o13p3 + damp c10h12n5o6p ⇌ adp c10h12n5o10p2 + dadp c10h12n5o9p2  (cytosol)
   Genes: Cmpk1 or Ak1 or Ak5 or Ak7 or Ak8 or Ak9

50. deoxyadenylate kinase (GTP)
   gtp c10h12n5o14p3 + damp c10h12n5o6p ⇌ gdp c10h12n5o11p2 + dadp c10h12n5o9p2  (cytosol)
   Genes: Cmpk1

51. Nucleoside-diphosphate kinase (ATP:dADP), EC 2.7.4.6
   atp c10h12n5o13p3 + dadp c10h12n5o9p2 ⇌ adp c10h12n5o10p2 + datp c10h12n5o12p3  (cytosol)
   Genes: LOC100765627 or Nme7 or Nme3 or Ak9

52. dATP diphosphatase
   h2o + datp c10h12n5o12p3 → proton + diphosphate + damp c10h12n5o6p  (cytosol)
   Genes: Dctpp1

53. 2-deoxynucleoside 5-phosphate N-hydrolase
   2 h2o + damp c10h12n5o6p → adenine + d-ribitol 5-phosphate  (cytosol)
   Genes: Dnph1

54. 5'-nucleotidase (dAMP), EC 3.1.3.5, 3.1.3.89
   h2o + damp c10h12n5o6p → phosphate + deoxyadenosine  (cytosol)
   Genes: Nt5c2 or Nt5c or Nt5c1b or Nt5c1a or Nt5c3a or Nt5e

55. Deoxyadenosine deaminase, EC 3.5.4.4
   proton + h2o + deoxyadenosine → ammonium + deoxyinosine  (cytosol)
   Genes: Ada

56. deoxyadenosine kinase, EC 2.7.1.145, 2.7.1.74, 2.7.1.76
   atp c10h12n5o13p3 + deoxyadenosine → proton + adp c10h12n5o10p2 + damp c10h12n5o6p  (cytosol)
   Genes: Adk

57. UMP kinase (dATP)
   datp c10h12n5o12p3 + ump c9h11n2o9p ⇌ udp c9h11n2o12p2 + dadp c10h12n5o9p2  (cytosol)
   Genes: Cmpk1

58. nucleoside-diphosphate kinase (ATP:UDP), EC 2.7.4.6
   atp c10h12n5o13p3 + udp c9h11n2o12p2 ⇌ adp c10h12n5o10p2 + Uridine 5'-triphosphate  (cytosol)
   Genes: LOC100765627 or Nme7 or Nme3 or Ak9

59. CTP synthase (NH4), EC 6.3.4.2
   atp c10h12n5o13p3 + ammonium + Uridine 5'-triphosphate → 2 proton + phosphate + adp c10h12n5o10p2 + ctp c9h12n3o14p3  (cytosol)
   Genes: Ctps1 or Ctps2

60. UMP kinase (CTP)
   ctp c9h12n3o14p3 + ump c9h11n2o9p ⇌ udp c9h11n2o12p2 + cdp c9h12n3o11p2  (cytosol)
   Genes: Cmpk1

61. ribonucleoside-diphosphate reductase (CDP), EC 1.17.4.1
   reduced thioredoxin + cdp c9h12n3o11p2 → h2o + oxidized thioredoxin + dcdp c9h12n3o10p2  (cytosol)
   Genes: Rrm1 and (Rrm2b or Rrm2)

62. cytidylate kinase (dCMP), EC 2.7.4.13, 2.7.4.14, 2.7.4.25
   atp c10h12n5o13p3 + dcmp c9h12n3o7p ⇌ adp c10h12n5o10p2 + dcdp c9h12n3o10p2  (cytosol)
   Genes: Cmpk1 or Ak9 or Ak7 or Ak8

63. cytidylate kinase (dCMP)(GTP)
   gtp c10h12n5o14p3 + dcmp c9h12n3o7p ⇌ gdp c10h12n5o11p2 + dcdp c9h12n3o10p2  (cytosol)
   Genes: Cmpk1 or Ak5 or Ak7 or Ak8

64. nucleoside-diphosphatase (dCDP), EC 3.6.1.12, 3.6.1.6
   h2o + dcdp c9h12n3o10p2 → proton + phosphate + dcmp c9h12n3o7p  (cytosol)
   Genes: Dctpp1

65. 2-deoxynucleoside 5-phosphate N-hydrolase
   2 h2o + dcmp c9h12n3o7p → d-ribitol 5-phosphate + cytosine  (cytosol)
   Genes: Dnph1

66. nucleoside-diphosphate kinase (ATP:dCDP), EC 2.7.4.6
   atp c10h12n5o13p3 + dcdp c9h12n3o10p2 ⇌ adp c10h12n5o10p2 + dctp c9h12n3o13p3  (cytosol)
   Genes: LOC100765627 or Nme7 or Nme3 or Ak9

67. dCTP diphosphatase
   h2o + dctp c9h12n3o13p3 → proton + diphosphate + dcmp c9h12n3o7p  (cytosol)
   Genes: Dctpp1

68. UMP kinase (dCTP)
   ump c9h11n2o9p + dctp c9h12n3o13p3 ⇌ udp c9h11n2o12p2 + dcdp c9h12n3o10p2  (cytosol)
   Genes: Cmpk1

69. ribonucleoside-diphosphate reductase (UDP), EC 1.17.4.1
   reduced thioredoxin + udp c9h11n2o12p2 → h2o + oxidized thioredoxin + dudp c9h11n2o11p2  (cytosol)
   Genes: Rrm1 and (Rrm2b or Rrm2)

70. thioredoxin reductase (NADPH), EC 1.6.4.5, 1.8.1.9
   proton + nicotinamide adenine dinucleotide phosphate - reduced + oxidized thioredoxin → nicotinamide adenine dinucleotide phosphate + reduced thioredoxin  (cytosol)
   Genes: Txnrd1 or Txnrd3

71. ribonucleoside-diphosphate reductase (ADP), EC 1.17.4.1
   adp c10h12n5o10p2 + reduced thioredoxin → h2o + oxidized thioredoxin + dadp c10h12n5o9p2  (cytosol)
   Genes: Rrm1 and (Rrm2b or Rrm2)

72. ribonucleoside-diphosphate reductase (GDP), EC 1.17.4.1
   reduced thioredoxin + gdp c10h12n5o11p2 → h2o + oxidized thioredoxin + dgdp c10h12n5o10p2  (cytosol)
   Genes: Rrm1 and (Rrm2b or Rrm2)

73. deoxyguanylate kinase (dGMP:ATP), EC 2.7.4.12, 2.7.4.13, 2.7.4.8
   atp c10h12n5o13p3 + dgmp c10h12n5o7p ⇌ adp c10h12n5o10p2 + dgdp c10h12n5o10p2  (cytosol)
   Genes: Guk1

74. Nucleoside-diphosphate kinase (ATP:dGDP), EC 2.7.4.6
   atp c10h12n5o13p3 + dgdp c10h12n5o10p2 ⇌ adp c10h12n5o10p2 + dgtp c10h12n5o13p3  (cytosol)
   Genes: LOC100765627 or Nme7 or Nme3 or Ak9

75. UMP kinase (dGTP)
   dgtp c10h12n5o13p3 + ump c9h11n2o9p ⇌ udp c9h11n2o12p2 + dgdp c10h12n5o10p2  (cytosol)
   Genes: Cmpk1

76. UMP kinase (UTP)
   Uridine 5'-triphosphate + ump c9h11n2o9p ⇌ 2 udp c9h11n2o12p2  (cytosol)
   Genes: Cmpk1

77. UMP kinase (GTP)
   gtp c10h12n5o14p3 + ump c9h11n2o9p ⇌ gdp c10h12n5o11p2 + udp c9h11n2o12p2  (cytosol)
   Genes: Cmpk1

78. cytidine kinase (GTP), EC 2.7.1.213, 2.7.1.48
   gtp c10h12n5o14p3 + cytidine → proton + gdp c10h12n5o11p2 + cmp c9h12n3o8p  (cytosol)
   Genes: Uck1 or Uck2

79. cytidine kinase (ATP), mitochondrial, EC 2.7.1.213, 2.7.1.48
   atp c10h12n5o13p3 + cytidine → proton + adp c10h12n5o10p2 + cmp c9h12n3o8p  (mitochondrion)

80. cytidylate kinase (CMP),mitochondrial, EC 2.7.4.14, 2.7.4.25
   atp c10h12n5o13p3 + cmp c9h12n3o8p ⇌ adp c10h12n5o10p2 + cdp c9h12n3o11p2  (mitochondrion)
   Genes: Cmpk2

81. nucleoside-diphosphate kinase (ATP:CDP), mitochondrial, EC 2.7.4.6
   atp c10h12n5o13p3 + cdp c9h12n3o11p2 ⇌ adp c10h12n5o10p2 + ctp c9h12n3o14p3  (mitochondrion)
   Genes: Nme6 or Nme4 or Nme3

82. cytidylate kinase (CMP,dGTP),nuclear
   dgtp c10h12n5o13p3 + cmp c9h12n3o8p ⇌ cdp c9h12n3o11p2 + dgdp c10h12n5o10p2  (nucleus)
   Genes: Cmpk1

83. cytidylate kinase (CMP),nuclear, EC 2.7.4.14, 2.7.4.25
   atp c10h12n5o13p3 + cmp c9h12n3o8p ⇌ adp c10h12n5o10p2 + cdp c9h12n3o11p2  (nucleus)
   Genes: Cmpk1 or Ak9 or Ak7 or Ak8

84. cytidylate kinase (CMP),nuclear
   gtp c10h12n5o14p3 + cmp c9h12n3o8p ⇌ cdp c9h12n3o11p2 + gdp c10h12n5o11p2  (nucleus)
   Genes: Cmpk1 or Ak9 or Ak5 or Ak8

85. cytidylate kinase (dCMP,CTP),nuclear
   ctp c9h12n3o14p3 + dcmp c9h12n3o7p ⇌ cdp c9h12n3o11p2 + dcdp c9h12n3o10p2  (nucleus)
   Genes: Cmpk1

86. cytidylate kinase (CMP,CTP),nuclear
   ctp c9h12n3o14p3 + cmp c9h12n3o8p ⇌ 2 cdp c9h12n3o11p2  (nucleus)
   Genes: Cmpk1

87. cytidylate kinase (CMP,UTP),nuclear
   Uridine 5'-triphosphate + cmp c9h12n3o8p ⇌ cdp c9h12n3o11p2 + udp c9h11n2o12p2  (nucleus)
   Genes: Cmpk1

88. cytidylate kinase (CMP,dATP),nuclear
   datp c10h12n5o12p3 + cmp c9h12n3o8p ⇌ cdp c9h12n3o11p2 + dadp c10h12n5o9p2  (nucleus)
   Genes: Cmpk1

89. cytidylate kinase (CMP,dCTP),nuclear
   dctp c9h12n3o13p3 + cmp c9h12n3o8p ⇌ cdp c9h12n3o11p2 + dcdp c9h12n3o10p2  (nucleus)
   Genes: Cmpk1

90. UMP kinase (CTP),nuclear
   ctp c9h12n3o14p3 + ump c9h11n2o9p ⇌ cdp c9h12n3o11p2 + udp c9h11n2o12p2  (nucleus)
   Genes: Cmpk1

91. cytidylate kinase (dCMP,CTP),nuclear
   Uridine 5'-triphosphate + dcmp c9h12n3o7p ⇌ dcdp c9h12n3o10p2 + udp c9h11n2o12p2  (nucleus)
   Genes: Cmpk1

92. cytidylate kinase (dCMP,dGTP),nuclear
   dgtp c10h12n5o13p3 + dcmp c9h12n3o7p ⇌ dgdp c10h12n5o10p2 + dcdp c9h12n3o10p2  (nucleus)
   Genes: Cmpk1

93. cytidylate kinase (dCMP,dCTP),nuclear
   dctp c9h12n3o13p3 + dcmp c9h12n3o7p ⇌ 2 dcdp c9h12n3o10p2  (nucleus)
   Genes: Cmpk1

94. cytidylate kinase (dCMP,dATP),nuclear
   datp c10h12n5o12p3 + dcmp c9h12n3o7p ⇌ dcdp c9h12n3o10p2 + dadp c10h12n5o9p2  (nucleus)
   Genes: Cmpk1

95. UMP kinase (dATP),nuclear
   datp c10h12n5o12p3 + ump c9h11n2o9p ⇌ dadp c10h12n5o9p2 + udp c9h11n2o12p2  (nucleus)
   Genes: Cmpk1

96. UMP kinase (UTP),nuclear
   ump c9h11n2o9p + Uridine 5'-triphosphate ⇌ 2 udp c9h11n2o12p2  (nucleus)
   Genes: Cmpk1

97. UMP kinase (GTP),nuclear
   gtp c10h12n5o14p3 + ump c9h11n2o9p ⇌ udp c9h11n2o12p2 + gdp c10h12n5o11p2  (nucleus)
   Genes: Cmpk1

98. UMP kinase (dCTP),nuclear
   dctp c9h12n3o13p3 + ump c9h11n2o9p ⇌ dcdp c9h12n3o10p2 + udp c9h11n2o12p2  (nucleus)
   Genes: Cmpk1

99. cytidylate kinase (dCMP),nuclear, EC 2.7.4.13, 2.7.4.14, 2.7.4.25
   atp c10h12n5o13p3 + dcmp c9h12n3o7p ⇌ adp c10h12n5o10p2 + dcdp c9h12n3o10p2  (nucleus)
   Genes: Cmpk1 or Ak9 or Ak7 or Ak8

100. cytidylate kinase (dCMP,GTP),nuclear
   gtp c10h12n5o14p3 + dcmp c9h12n3o7p ⇌ dcdp c9h12n3o10p2 + gdp c10h12n5o11p2  (nucleus)
   Genes: Cmpk1 or Ak5 or Ak8

101. UMP kinase (dGTP),nuclear
   dgtp c10h12n5o13p3 + ump c9h11n2o9p ⇌ dgdp c10h12n5o10p2 + udp c9h11n2o12p2  (nucleus)
   Genes: Cmpk1

102. UMP kinase, nuclear, EC 2.7.4.14, 2.7.4.22, 2.7.4.4
   atp c10h12n5o13p3 + ump c9h11n2o9p ⇌ adp c10h12n5o10p2 + udp c9h11n2o12p2  (nucleus)
   Genes: Cmpk1

103. Deoxyadenosine deaminase, extracellular, EC 3.5.4.4
   proton + h2o + deoxyadenosine → ammonium + deoxyinosine  (extracellular space)
   Genes: Ada

104. deoxycytidine kinase, mitochondrial
   atp c10h12n5o13p3 + deoxycytidine → proton + adp c10h12n5o10p2 + dcmp c9h12n3o7p  (mitochondrion)
   Genes: Tk2

105. cytidylate kinase (dCMP),mitochondrial, EC 2.7.4.13, 2.7.4.14, 2.7.4.25
   atp c10h12n5o13p3 + dcmp c9h12n3o7p ⇌ adp c10h12n5o10p2 + dcdp c9h12n3o10p2  (mitochondrion)
   Genes: Cmpk2

106. nucleoside-diphosphate kinase (ATP:dCDP), mitochondrial, EC 2.7.4.6
   atp c10h12n5o13p3 + dcdp c9h12n3o10p2 ⇌ adp c10h12n5o10p2 + dctp c9h12n3o13p3  (mitochondrion)
   Genes: Nme6 or Nme4 or Nme3

107. dCTP diphosphatase, mitochondrial, EC 3.6.1.12, 3.6.1.65, 3.6.1.9
   h2o + dctp c9h12n3o13p3 → proton + diphosphate + dcmp c9h12n3o7p  (mitochondrion)
   Genes: Dctpp1

108. dCTP diphosphatase, nuclear, EC 3.6.1.12, 3.6.1.65, 3.6.1.9
   dctp c9h12n3o13p3 + h2o → proton + diphosphate + dcmp c9h12n3o7p  (nucleus)
   Genes: Dctpp1

109. dTTP diphosphatase, nuclear, EC 3.6.1.19, 3.6.1.9
   dttp c10h13n2o14p3 + h2o → proton + diphosphate + DTMP  (nucleus)
   Genes: Dctpp1

110. deoxyuridine kinase (ATP:Deoxyuridine), EC 2.7.1.145, 2.7.1.21
   atp c10h12n5o13p3 + deoxyuridine → proton + adp c10h12n5o10p2 + dump c9h11n2o8p  (cytosol)
   Genes: Tk1 or Tk2

111. guanosine kinase (mitochondrial), EC 2.7.1.73
   atp c10h12n5o13p3 + guanosine → proton + adp c10h12n5o10p2 + gmp(3-)  (mitochondrion)

112. guanylate kinase (GMP:ATP), mitochondrial, EC 2.7.4.8
   atp c10h12n5o13p3 + gmp(3-) ⇌ adp c10h12n5o10p2 + gdp c10h12n5o11p2  (mitochondrion)
   Genes: Guk1

113. guanylate cyclase, EC 4.6.1.1, 4.6.1.2
   gtp c10h12n5o14p3 → diphosphate + 3',5'-cyclic gmp  (cytosol)
   Genes: LOC100750501 or Npr1 or Gucy2d or LOC100755503 or Gucy2c or Npr2 or Npr3 or ((Gucy1a2 or Gucy1a1) and (Gucy1b1 or LOC100752832))

114. 3',5'-cyclic-nucleotide phosphodiesterase, EC 3.1.4.17, 3.1.4.35
   h2o + 3',5'-cyclic gmp → proton + gmp c10h12n5o8p  (cytosol)
   Genes: Pde1b or Pde2a or Pde10a or Pde5a or LOC100756511 or Pde9a or Pde1a or Pde3a or Pde1c or Pde3b or (((Pde6b and Pde6a) or Pde6c) and Pde6g and Pde6d)

115. Nucleoside-Triphosphate Diphosphatase
   h2o + atp c10h12n5o13p3 → proton + amp c10h12n5o7p + diphosphate  (mitochondrion)
   Genes: Itpa

116. Exodeoxyribonuclease Iii
   h2o + DNA → 0.2 dgmp c10h12n5o7p + 0.3 dtmp c10h13n2o8p + 0.3 damp c10h12n5o6p + 0.2 dcmp c9h12n3o7p  (cytosol)
   Genes: Rad1 or Rad9a or Trex2 or Trex1

117. 2-deoxynucleoside 5-phosphate N-hydrolase
   2 h2o + dgmp c10h12n5o7p → d-ribitol 5-phosphate + guanine  (cytosol)
   Genes: Dnph1

118. 5'-nucleotidase (dGMP), EC 3.1.3.5, 3.1.3.89
   h2o + dgmp c10h12n5o7p → phosphate + deoxyguanosine  (cytosol)
   Genes: Nt5c2 or Nt5c or Nt5c1b or Nt5c1a or Nt5c3a or Nt5e

119. nucleoside-diphosphatase (GDP), Golgi apparatus, EC 3.6.1.42, 3.6.1.5, 3.6.1.6
   gdp c10h12n5o11p2 + h2o → proton + gmp c10h12n5o8p + phosphate  (Golgi apparatus)
   Genes: Entpd4

120. nucleoside-diphosphatase (UDP), endoplasmic reticulum, EC 3.1.3.2, 3.6.1.5, 3.6.1.6
   h2o + udp c9h11n2o12p2 → proton + phosphate + ump c9h11n2o9p  (endoplasmic reticulum)
   Genes: Entpd4 or Cant1 or Entpd5

121. nucleoside-diphosphatase (UDP), Golgi apparatus, EC 3.1.3.2, 3.6.1.5, 3.6.1.6
   udp c9h11n2o12p2 + h2o → proton + phosphate + ump c9h11n2o9p  (Golgi apparatus)
   Genes: Entpd4

122. nucleoside-diphosphatase (UTP), extracellular, EC 3.1.3.2, 3.6.1.15, 3.6.1.39
   h2o + Uridine 5'-triphosphate → proton + phosphate + udp c9h11n2o12p2  (extracellular space)
   Genes: Cant1 or Entpd1 or Entpd8 or Entpd3

123. nucleoside-diphosphatase (UDP), extracellular, EC 3.1.3.2, 3.6.1.5, 3.6.1.6
   h2o + udp c9h11n2o12p2 → proton + phosphate + ump c9h11n2o9p  (extracellular space)
   Genes: Cant1 or Entpd1 or Entpd8 or Entpd3

124. nucleoside-diphosphate kinase (ATP:GDP), EC 2.7.4.6
   atp c10h12n5o13p3 + gdp c10h12n5o11p2 ⇌ adp c10h12n5o10p2 + gtp c10h12n5o14p3  (cytosol)
   Genes: LOC100765627 or Nme7 or Nme3 or Ak9

125. nucleoside-diphosphate kinase (ATP:dIDP), EC 2.7.4.6
   atp c10h12n5o13p3 + didp; 2'-deoxyinosine-5'-diphosphate(3-) ⇌ adp c10h12n5o10p2 + ditp(4-)  (cytosol)
   Genes: LOC100765627 or Nme7 or Nme3 or Ak9

126. nucleoside-diphosphate kinase (ATP:dIDP), mitochondrial, EC 2.7.4.6
   atp c10h12n5o13p3 + didp; 2'-deoxyinosine-5'-diphosphate(3-) ⇌ adp c10h12n5o10p2 + ditp(4-)  (mitochondrion)
   Genes: Nme6 or Nme4 or Nme3

127. nucleoside-diphosphate kinase (ATP:GDP), mitochondrial, EC 2.7.4.6
   atp c10h12n5o13p3 + gdp c10h12n5o11p2 ⇌ adp c10h12n5o10p2 + gtp c10h12n5o14p3  (mitochondrion)
   Genes: Nme6 or Nme4 or Nme3

128. nucleoside-diphosphate kinase (ATP:UDP), mitochondrial, EC 2.7.4.6
   atp c10h12n5o13p3 + UDP ⇌ adp c10h12n5o10p2 + Uridine 5'-triphosphate  (mitochondrion)
   Genes: Nme6 or Nme4 or Nme3

129. nucleoside-diphosphate kinase (ATP:dTDP), mitochondrial, EC 2.7.4.6
   atp c10h12n5o13p3 + dtdp c10h13n2o11p2 ⇌ adp c10h12n5o10p2 + dttp c10h13n2o14p3  (mitochondrion)
   Genes: Nme6 or Nme4 or Nme3

130. dTTP diphosphatase, mitochondrial, EC 3.6.1.19, 3.6.1.9
   h2o + dttp c10h13n2o14p3 → proton + diphosphate + dtmp c10h13n2o8p  (mitochondrion)
   Genes: Dctpp1

131. nucleoside-diphosphate kinase (ATP:dGDP), mitochondrial, EC 2.7.4.6
   atp c10h12n5o13p3 + dgdp c10h12n5o10p2 ⇌ adp c10h12n5o10p2 + dgtp c10h12n5o13p3  (mitochondrion)
   Genes: Nme6 or Nme4 or Nme3

132. nucleoside-diphosphate kinase (ATP:dADP), mitochondrial, EC 2.7.4.6
   atp c10h12n5o13p3 + dadp c10h12n5o9p2 ⇌ adp c10h12n5o10p2 + datp c10h12n5o12p3  (mitochondrion)
   Genes: Nme6 or Nme4 or Nme3

133. nucleoside-diphosphate kinase (ATP:IDP), mitochondrial, EC 2.7.4.6
   atp c10h12n5o13p3 + idp(3-) ⇌ adp c10h12n5o10p2 + itp(3-)  (mitochondrion)
   Genes: Nme6 or Nme4 or Nme3

134. 5'-nucleotidase (UMP), mitochondrial, EC 3.1.3.5
   h2o + ump(2-) → phosphate + uridine  (mitochondrion)
   Genes: Nt5m

135. 5'-nucleotidase (AMP), EC 3.1.3.5
   amp c10h12n5o7p + h2o → phosphate + adenosine  (cytosol)
   Genes: Nt5c2 or Nt5c1b or Nt5c or Nt5c1a or Nt5c3a

136. adenosine kinase, EC 2.7.1.20, 2.7.1.74
   atp c10h12n5o13p3 + adenosine → amp c10h12n5o7p + proton + adp c10h12n5o10p2  (cytosol)
   Genes: Adk

137. 5'-nucleotidase (AMP), extracellular, EC 3.1.3.5
   h2o + amp c10h12n5o7p → adenosine + phosphate  (extracellular space)
   Genes: Nt5e or Nt5c

138. hypoxanthine dehydrogenase
   h2o + nicotinamide adenine dinucleotide + hypoxanthine → proton + nicotinamide adenine dinucleotide - reduced + xanthine  (cytosol)
   Genes: Xdh

139. sulfate adenylyltransferase, EC 2.7.7.4
   atp c10h12n5o13p3 + proton + sulfate → diphosphate + adenosine 5'-phosphosulfate  (cytosol)
   Genes: Papss2 or LOC100762413

140. adenylyl-sulfate kinase, EC 2.7.1.25
   atp c10h12n5o13p3 + adenosine 5'-phosphosulfate → proton + adp c10h12n5o10p2 + 3'-phosphoadenosine 5'-phosphosulfate; (2r,3s,4r,5r)-5-(6-amino-9h-purin-9-yl)-4-hydroxy-2-({[(sulfonatooxy)phosphinato]oxy}methyl)oxolan-3-yl phosphate  (cytosol)
   Genes: Papss2 or LOC100762413

141. sulfate adenylyltransferase, nuclear, EC 2.7.7.4
   proton + atp c10h12n5o13p3 + sulfate → diphosphate + 5'-adenylyl sulfate(2-)  (nucleus)
   Genes: LOC100762413 or Papss2

142. adenylyl-sulfate kinase, nuclear, EC 2.7.1.25
   atp c10h12n5o13p3 + 5'-adenylyl sulfate(2-) → proton + adp c10h12n5o10p2 + 3'-phosphoadenosine 5'-phosphosulfate; (2r,3s,4r,5r)-5-(6-amino-9h-purin-9-yl)-4-hydroxy-2-({[(sulfonatooxy)phosphinato]oxy}methyl)oxolan-3-yl phosphate  (nucleus)
   Genes: LOC100762413 or Papss2

143. thymidine kinase (ATP:thymidine), EC 2.7.1.145, 2.7.1.21
   atp c10h12n5o13p3 + thymidine c10h14n2o5 → proton + adp c10h12n5o10p2 + dtmp c10h13n2o8p  (cytosol)
   Genes: Tk2 or Tk1

144. thymidine kinase (ATP:thymidine), EC 2.7.1.145, 2.7.1.21
   atp c10h12n5o13p3 + thymidine c10h14n2o5 → proton + adp c10h12n5o10p2 + dtmp c10h13n2o8p  (mitochondrion)
   Genes: Tk2

145. thioredoxin reductase (NADPH), EC 1.6.4.5, 1.8.1.9
   proton + nicotinamide adenine dinucleotide phosphate - reduced + oxidized thioredoxin → nicotinamide adenine dinucleotide phosphate + reduced thioredoxin  (mitochondrion)
   Genes: Txnrd3 or Txnrd2

146. UMP Kinase, mitochondrial, EC 2.7.4.14, 2.7.4.22, 2.7.4.4
   atp c10h12n5o13p3 + ump(2-) ⇌ adp c10h12n5o10p2 + UDP  (mitochondrion)
   Genes: Cmpk2

147. deoxyuridine kinase (ATP:Deoxyuridine), mitochondrial, EC 2.7.1.145, 2.7.1.21
   atp c10h12n5o13p3 + deoxyuridine → proton + adp c10h12n5o10p2 + dump c9h11n2o8p  (mitochondrion)
   Genes: Tk2

148. 5'-nucleotidase (dUMP),mitochondrial, EC 3.1.3.5, 3.1.3.89
   h2o + dump c9h11n2o8p → phosphate + deoxyuridine  (mitochondrion)
   Genes: Nt5m

149. uridylate kinase (dUMP), mitochondrial, EC 2.7.4.13, 2.7.4.4, 2.7.4.9
   atp c10h12n5o13p3 + dump c9h11n2o8p ⇌ adp c10h12n5o10p2 + dudp c9h11n2o11p2  (mitochondrion)
   Genes: Cmpk2 or Dtymk

150. nucleoside-diphosphate kinase (ATP:dUDP), mitochondrial, EC 2.7.4.6
   atp c10h12n5o13p3 + dudp c9h11n2o11p2 ⇌ adp c10h12n5o10p2 + dutp c9h11n2o14p3  (mitochondrion)
   Genes: Nme6 or Nme4 or Nme3

151. dUTP diphosphatase, EC 3.6.1.-, 3.6.1.23, 3.6.1.9
   h2o + dutp c9h11n2o14p3 → proton + diphosphate + dump c9h11n2o8p  (mitochondrion)
   Genes: Dut or Itpa

152. nucleoside-diphosphate kinase (ATP:IDP), EC 2.7.4.6
   atp c10h12n5o13p3 + idp c10h11n4o11p2 ⇌ adp c10h12n5o10p2 + itp c10h11n4o14p3  (cytosol)
   Genes: LOC100765627 or Nme7 or Nme3 or Ak9

153. uridine kinase (ITP:Uridine), EC 2.7.1.48
   itp c10h11n4o14p3 + uridine → proton + idp c10h11n4o11p2 + ump c9h11n2o9p  (cytosol)
   Genes: Uck1 or Uck2

Genes: Cmpk1, Ak1, Ak5, Ak7, Ak8, Ak9, LOC100774576, Ak2, Ak3, LOC100774512, Ak4, Adcy1, Adcy2, Adcy3, Adcy4, Adcy5, Adcy6, Adcy7, Adcy9, Adcy10, LOC113837458, Adk, Nudt5, Adprm, Papss2, LOC100762413, Adsl, Adss2, Adss1, Ampd2, Ampd1, Ampd3, Entpd3, Entpd2, Entpd5, Entpd1, Entpd6, Bpnt1, Ctps1, Ctps2, Uck1, Uck2, Cmpk2, Ada, Dctpp1, Tk2, Guk1, Dnph1, Dtymk, Tk1, Dut, Itpa, Gmpr2, Gmpr, Gmps, LOC100750501, Npr1, Gucy2d, LOC100755503, Gucy2c, Npr2, Npr3, Gucy1a2, Gucy1a1, Gucy1b1, LOC100752832, LOC100766101, Polr3b, Ripor1, Polr2b, Polr3e, Polr1h, Polr1a, Tut7, LOC100773010, Polr2e, Polrmt, Polr2f, Polr2c, LOC100765719, Polr3g, Papolg, Polr3gl, Polr1b, Polr3f, Tut4, Polr1e, Polr2d, Polr2k, Polr3a, Tut1, LOC100765374, Polr2h, Tent2, Polr2g, Polr3d, Polr1c, LOC100761930, Nqo1, Polr2a, Polr3c, Polr1d, Papolb, Rad1, Rad9a, Trex2, Trex1, Impdh1, Impdh2, Entpd4, Cant1, Entpd8, LOC100765627, Nme7, Nme3, Nme6, Nme4, Nt5c2, Nt5c, Nt5c1b, Nt5c1a, Nt5c3a, Nt5e, Nt5m, Pde1b, Pde2a, Pde10a, Pde7b, Pde4d, Pde8b, LOC100756511, Pde4a, Pde8a, Pde7a, Pde1a, Pde4c, Pde3a, Pde4b, Pde1c, Pde3b, Pde5a, Pde9a, Pde6b, Pde6a, Pde6c, Pde6g, Pde6d, Pnp, Xdh, Uckl1, Rrm1, Rrm2b, Rrm2, Tyms, Txnrd1, Txnrd3, Txnrd2